Reactions with no subsystem in Komagataella phaffii GS115 (part 48 of 128)
Subsystem of pcSecPichia (edkerk/pcSecYeastSpecies), a genome-scale metabolic model of Komagataella phaffii GS115. It holds 18061 reactions and 849 genes.

8105. r_PAS_chr3_0369_SP_degradation
   27 H2O + 27 ATP + PAS_chr3_0369_sp → 27 H+ + 27 Phosphate + 3 L-Glutamate + 27 ADP + L-Methionine + 4 L-Serine + L-Aspartate + 2 Glycine + L-Arginine + L-Phenylalanine + 2 L-Lysine + 2 L-Threonine + 2 L-Leucine + L-Valine + L-Isoleucine  (cytoplasm)

8106. r_PAS_chr3_0386_SP_degradation
   27 H2O + 27 ATP + PAS_chr3_0386_sp → 27 H+ + 27 Phosphate + L-Glutamate + 27 ADP + L-Methionine + L-Serine + 2 Glycine + 2 L-Asparagine + 2 L-Arginine + 2 L-Phenylalanine + L-Threonine + 4 L-Leucine + L-Valine + 4 L-Isoleucine  (cytoplasm)

8107. r_PAS_chr3_0402_subunit_degradation
   829 H2O + 829 ATP + PAS_chr3_0402_subunit → 829 H+ + 829 Phosphate + 39 L-Glutamine + 45 L-Glutamate + 829 ADP + 12 L-Methionine + 50 L-Serine + 38 L-Alanine + 42 L-Aspartate + 42 Glycine + 30 L-Asparagine + 30 L-Arginine + 3 L-Tryptophan + 15 L-Phenylalanine + 44 L-Lysine + 14 L-Tyrosine + 45 L-Threonine + 5 L-Cysteine + 62 L-Leucine + 6 L-Histidine + 46 L-Valine + 22 L-Proline + 49 L-Isoleucine  (cytoplasm)

8108. r_PAS_chr3_0408_subunit_degradation
   470 H2O + 470 ATP + PAS_chr3_0408_subunit → 470 H+ + 470 Phosphate + 11 L-Glutamine + 24 L-Glutamate + 470 ADP + 11 L-Methionine + 18 L-Serine + 23 L-Alanine + 21 L-Aspartate + 16 Glycine + 9 L-Asparagine + 24 L-Arginine + 3 L-Tryptophan + 19 L-Phenylalanine + 27 L-Lysine + 15 L-Tyrosine + 24 L-Threonine + 5 L-Cysteine + 41 L-Leucine + 16 L-Histidine + 18 L-Valine + 21 L-Proline + 17 L-Isoleucine  (cytoplasm)

8109. r_PAS_chr3_0409_SP_degradation
   27 H2O + 27 ATP + PAS_chr3_0409_sp → 27 H+ + 27 Phosphate + L-Glutamate + 27 ADP + L-Methionine + L-Serine + 4 L-Alanine + Glycine + L-Tryptophan + L-Lysine + L-Tyrosine + L-Threonine + L-Cysteine + L-Leucine + 2 L-Histidine + L-Valine + L-Proline + 3 L-Isoleucine  (cytoplasm)

8110. r_PAS_chr3_0424_subunit_degradation
   210 H2O + 210 ATP + PAS_chr3_0424_subunit → 210 H+ + 210 Phosphate + 3 L-Glutamine + 7 L-Glutamate + 210 ADP + 4 L-Methionine + 8 L-Serine + 10 L-Alanine + 7 L-Aspartate + 11 Glycine + 4 L-Asparagine + 7 L-Arginine + 3 L-Tryptophan + 10 L-Phenylalanine + 8 L-Lysine + 10 L-Tyrosine + 7 L-Threonine + 3 L-Cysteine + 19 L-Leucine + 5 L-Histidine + 12 L-Valine + 12 L-Proline + 13 L-Isoleucine  (cytoplasm)

8111. r_PAS_chr3_0425_SP_degradation
   27 H2O + 27 ATP + PAS_chr3_0425_sp → 27 H+ + 27 Phosphate + 2 L-Glutamine + 27 ADP + L-Methionine + L-Serine + L-Aspartate + Glycine + 2 L-Asparagine + 2 L-Phenylalanine + 2 L-Lysine + 2 L-Tyrosine + 2 L-Threonine + L-Leucine + 3 L-Proline + L-Isoleucine  (cytoplasm)

8112. r_PAS_chr3_0429_subunit_degradation
   396 H2O + 396 ATP + PAS_chr3_0429_subunit → 396 H+ + 396 Phosphate + 11 L-Glutamine + 11 L-Glutamate + 396 ADP + 10 L-Methionine + 28 L-Serine + 11 L-Alanine + 7 L-Aspartate + 22 Glycine + 22 L-Asparagine + 9 L-Arginine + 5 L-Tryptophan + 11 L-Phenylalanine + 20 L-Lysine + 14 L-Tyrosine + 23 L-Threonine + 3 L-Cysteine + 39 L-Leucine + 6 L-Histidine + 21 L-Valine + 13 L-Proline + 20 L-Isoleucine  (cytoplasm)

8113. r_PAS_chr3_0434_subunit_degradation
   910 H2O + 910 ATP + PAS_chr3_0434_subunit → 910 H+ + 910 Phosphate + 23 L-Glutamine + 38 L-Glutamate + 910 ADP + 8 L-Methionine + 72 L-Serine + 46 L-Alanine + 44 L-Aspartate + 42 Glycine + 44 L-Asparagine + 21 L-Arginine + 4 L-Tryptophan + 47 L-Phenylalanine + 45 L-Lysine + 30 L-Tyrosine + 40 L-Threonine + 10 L-Cysteine + 76 L-Leucine + 9 L-Histidine + 37 L-Valine + 24 L-Proline + 41 L-Isoleucine  (cytoplasm)

8114. r_PAS_chr3_0454_SP_degradation
   27 H2O + 27 ATP + PAS_chr3_0454_sp → 27 H+ + 27 Phosphate + L-Glutamine + 27 ADP + L-Methionine + 2 L-Alanine + 2 L-Aspartate + L-Asparagine + L-Arginine + 2 L-Tryptophan + 3 L-Lysine + 2 L-Tyrosine + L-Threonine + 3 L-Leucine + L-Histidine + L-Proline  (cytoplasm)

8115. r_PAS_chr3_0460_subunit_degradation
   301 H2O + 301 ATP + PAS_chr3_0460_subunit → 301 H+ + 301 Phosphate + 21 L-Glutamine + 16 L-Glutamate + 301 ADP + 2 L-Methionine + 23 L-Serine + 26 L-Alanine + 7 L-Aspartate + 9 Glycine + 9 L-Asparagine + 9 L-Arginine + 2 L-Tryptophan + 7 L-Phenylalanine + 17 L-Lysine + 4 L-Tyrosine + 11 L-Threonine + L-Cysteine + 24 L-Leucine + L-Histidine + 25 L-Valine + 5 L-Proline + 14 L-Isoleucine  (cytoplasm)

8116. r_PAS_chr3_0462_subunit_degradation
   1275 H2O + 1275 ATP + PAS_chr3_0462_subunit → 1275 H+ + 1275 Phosphate + 26 L-Glutamine + 81 L-Glutamate + 1275 ADP + 11 L-Methionine + 63 L-Serine + 67 L-Alanine + 66 L-Aspartate + 81 Glycine + 44 L-Asparagine + 39 L-Arginine + 9 L-Tryptophan + 46 L-Phenylalanine + 83 L-Lysine + 35 L-Tyrosine + 51 L-Threonine + 6 L-Cysteine + 76 L-Leucine + 20 L-Histidine + 76 L-Valine + 36 L-Proline + 66 L-Isoleucine  (cytoplasm)

8117. r_PAS_chr3_0467_SP_degradation
   27 H2O + 27 ATP + PAS_chr3_0467_sp → 27 H+ + 27 Phosphate + 2 L-Glutamine + 27 ADP + 3 L-Methionine + L-Serine + 2 L-Alanine + 2 L-Aspartate + L-Asparagine + 2 L-Arginine + L-Lysine + L-Threonine + 2 L-Valine + 2 L-Proline + 2 L-Isoleucine  (cytoplasm)

8118. r_PAS_chr3_0482_subunit_degradation
   663 H2O + 663 ATP + PAS_chr3_0482_subunit → 663 H+ + 663 Phosphate + 22 L-Glutamine + 30 L-Glutamate + 663 ADP + 8 L-Methionine + 31 L-Serine + 32 L-Alanine + 27 L-Aspartate + 32 Glycine + 21 L-Asparagine + 21 L-Arginine + 3 L-Tryptophan + 18 L-Phenylalanine + 36 L-Lysine + 23 L-Tyrosine + 31 L-Threonine + 11 L-Cysteine + 54 L-Leucine + 8 L-Histidine + 27 L-Valine + 33 L-Proline + 43 L-Isoleucine  (cytoplasm)

8119. r_PAS_chr3_0495_subunit_degradation
   1058 H2O + 1058 ATP + PAS_chr3_0495_subunit → 1058 H+ + 1058 Phosphate + 24 L-Glutamine + 36 L-Glutamate + 1058 ADP + 20 L-Methionine + 80 L-Serine + 62 L-Alanine + 37 L-Aspartate + 38 Glycine + 28 L-Asparagine + 22 L-Arginine + 13 L-Tryptophan + 41 L-Phenylalanine + 46 L-Lysine + 24 L-Tyrosine + 46 L-Threonine + 7 L-Cysteine + 101 L-Leucine + 11 L-Histidine + 59 L-Valine + 37 L-Proline + 83 L-Isoleucine  (cytoplasm)

8120. r_PAS_chr3_0507_SP_degradation
   27 H2O + 27 ATP + PAS_chr3_0507_sp → 27 H+ + 27 Phosphate + L-Glutamine + 27 ADP + L-Methionine + 8 L-Serine + L-Alanine + 2 Glycine + L-Asparagine + L-Tyrosine + 2 L-Threonine + L-Valine + 3 L-Isoleucine  (cytoplasm)

8121. r_PAS_chr3_0511_SP_degradation
   27 H2O + 27 ATP + PAS_chr3_0511_sp → 27 H+ + 27 Phosphate + L-Glutamate + 27 ADP + L-Methionine + 5 L-Serine + 2 L-Aspartate + L-Asparagine + 2 L-Arginine + L-Phenylalanine + 2 L-Lysine + 2 L-Threonine + L-Leucine + 3 L-Valine  (cytoplasm)

8122. r_PAS_chr3_0519_subunit_degradation
   718 H2O + 718 ATP + PAS_chr3_0519_subunit → 718 H+ + 718 Phosphate + 15 L-Glutamine + 10 L-Glutamate + 718 ADP + 9 L-Methionine + 61 L-Serine + 32 L-Alanine + 21 L-Aspartate + 39 Glycine + 23 L-Asparagine + 12 L-Arginine + 8 L-Tryptophan + 41 L-Phenylalanine + 25 L-Lysine + 16 L-Tyrosine + 30 L-Threonine + 3 L-Cysteine + 80 L-Leucine + 8 L-Histidine + 45 L-Valine + 19 L-Proline + 57 L-Isoleucine  (cytoplasm)

8123. r_PAS_chr3_0552_SP_degradation
   27 H2O + 27 ATP + PAS_chr3_0552_sp → 27 H+ + 27 Phosphate + 27 ADP + L-Methionine + 2 L-Alanine + Glycine + L-Arginine + L-Tyrosine + L-Threonine + 7 L-Leucine + 6 L-Valine + L-Isoleucine  (cytoplasm)

8124. r_PAS_chr3_0561_SP_degradation
   27 H2O + 27 ATP + PAS_chr3_0561_sp → 27 H+ + 27 Phosphate + 27 ADP + L-Methionine + 2 L-Serine + L-Alanine + 2 Glycine + L-Arginine + 2 L-Phenylalanine + 2 L-Lysine + 3 L-Tyrosine + L-Leucine + 2 L-Histidine + L-Valine + 2 L-Proline + L-Isoleucine  (cytoplasm)

8125. r_PAS_chr3_0568_subunit_degradation
   2265 H2O + 2265 ATP + PAS_chr3_0568_subunit → 2265 H+ + 2265 Phosphate + 82 L-Glutamine + 115 L-Glutamate + 2265 ADP + 56 L-Methionine + 160 L-Serine + 104 L-Alanine + 104 L-Aspartate + 111 Glycine + 64 L-Asparagine + 86 L-Arginine + 14 L-Tryptophan + 56 L-Phenylalanine + 91 L-Lysine + 68 L-Tyrosine + 102 L-Threonine + 20 L-Cysteine + 134 L-Leucine + 34 L-Histidine + 110 L-Valine + 133 L-Proline + 100 L-Isoleucine  (cytoplasm)

8126. r_PAS_chr3_0570_subunit_degradation
   400 H2O + 400 ATP + PAS_chr3_0570_subunit → 400 H+ + 400 Phosphate + 6 L-Glutamine + 11 L-Glutamate + 400 ADP + 14 L-Methionine + 30 L-Serine + 19 L-Alanine + 8 L-Aspartate + 14 Glycine + 10 L-Asparagine + 13 L-Arginine + L-Tryptophan + 12 L-Phenylalanine + 22 L-Lysine + 14 L-Tyrosine + 25 L-Threonine + 3 L-Cysteine + 30 L-Leucine + 7 L-Histidine + 23 L-Valine + 16 L-Proline + 31 L-Isoleucine  (cytoplasm)

8127. r_PAS_chr3_0574_subunit_degradation
   468 H2O + 468 ATP + PAS_chr3_0574_subunit → 468 H+ + 468 Phosphate + 11 L-Glutamine + 31 L-Glutamate + 468 ADP + 10 L-Methionine + 33 L-Serine + 15 L-Alanine + 24 L-Aspartate + 28 Glycine + 17 L-Asparagine + 20 L-Arginine + 9 L-Phenylalanine + 28 L-Lysine + 2 L-Tyrosine + 30 L-Threonine + 27 L-Leucine + 9 L-Histidine + 27 L-Valine + 25 L-Proline + 15 L-Isoleucine  (cytoplasm)

8128. r_PAS_chr3_0576_subunit_degradation
   709 H2O + 709 ATP + PAS_chr3_0576_subunit → 709 H+ + 709 Phosphate + 27 L-Glutamine + 35 L-Glutamate + 709 ADP + 6 L-Methionine + 38 L-Serine + 61 L-Alanine + 23 L-Aspartate + 47 Glycine + 17 L-Asparagine + 35 L-Arginine + 2 L-Tryptophan + 17 L-Phenylalanine + 31 L-Lysine + 15 L-Tyrosine + 24 L-Threonine + 3 L-Cysteine + 59 L-Leucine + 2 L-Histidine + 53 L-Valine + 24 L-Proline + 28 L-Isoleucine  (cytoplasm)

8129. r_PAS_chr3_0578_subunit_degradation
   414 H2O + 414 ATP + PAS_chr3_0578_subunit → 414 H+ + 414 Phosphate + 11 L-Glutamine + 25 L-Glutamate + 414 ADP + 8 L-Methionine + 26 L-Serine + 15 L-Alanine + 15 L-Aspartate + 22 Glycine + 10 L-Asparagine + 20 L-Arginine + 6 L-Tryptophan + 14 L-Phenylalanine + 20 L-Lysine + 9 L-Tyrosine + 18 L-Threonine + 2 L-Cysteine + 34 L-Leucine + 12 L-Histidine + 16 L-Valine + 16 L-Proline + 21 L-Isoleucine  (cytoplasm)

8130. r_PAS_chr3_0579_SP_degradation
   27 H2O + 27 ATP + PAS_chr3_0579_sp → 27 H+ + 27 Phosphate + 2 L-Glutamine + 27 ADP + L-Methionine + 2 L-Serine + 5 L-Alanine + Glycine + 3 L-Arginine + 3 L-Phenylalanine + L-Lysine + L-Leucine + L-Valine + L-Isoleucine  (cytoplasm)

8131. r_PAS_chr3_0585_subunit_degradation
   265 H2O + 265 ATP + PAS_chr3_0585_subunit → 265 H+ + 265 Phosphate + 9 L-Glutamine + 2 L-Glutamate + 265 ADP + 14 L-Methionine + 20 L-Serine + 13 L-Alanine + 11 L-Aspartate + 11 Glycine + 4 L-Asparagine + 15 L-Arginine + 4 L-Tryptophan + 7 L-Phenylalanine + 8 L-Lysine + 14 L-Tyrosine + 12 L-Threonine + 5 L-Cysteine + 10 L-Leucine + 6 L-Histidine + 17 L-Valine + 14 L-Proline + 9 L-Isoleucine  (cytoplasm)

8132. r_PAS_chr3_0597_SP_degradation
   27 H2O + 27 ATP + PAS_chr3_0597_sp → 27 H+ + 27 Phosphate + 2 L-Glutamine + L-Glutamate + 27 ADP + L-Methionine + 3 L-Alanine + L-Asparagine + L-Arginine + 2 L-Threonine + 2 L-Leucine + 2 L-Histidine + 2 L-Valine + 3 L-Proline + L-Isoleucine  (cytoplasm)

8133. r_PAS_chr3_0602_SP_degradation
   27 H2O + 27 ATP + PAS_chr3_0602_sp → 27 H+ + 27 Phosphate + L-Glutamate + 27 ADP + L-Methionine + 2 L-Serine + 2 L-Aspartate + Glycine + L-Tryptophan + 4 L-Phenylalanine + L-Lysine + L-Threonine + 2 L-Leucine + 2 L-Proline + 3 L-Isoleucine  (cytoplasm)

8134. r_PAS_chr3_0615_subunit_degradation
   197 H2O + 197 ATP + PAS_chr3_0615_subunit → 197 H+ + 197 Phosphate + 8 L-Glutamine + 10 L-Glutamate + 197 ADP + 3 L-Methionine + 13 L-Serine + 12 L-Alanine + 6 L-Aspartate + 7 Glycine + 6 L-Asparagine + 11 L-Arginine + 6 L-Tryptophan + 6 L-Phenylalanine + 13 L-Lysine + 6 L-Tyrosine + 10 L-Threonine + 12 L-Leucine + L-Histidine + 6 L-Valine + 7 L-Proline + 10 L-Isoleucine  (cytoplasm)

8135. r_PAS_chr3_0619_subunit_degradation
   274 H2O + 274 ATP + PAS_chr3_0619_subunit → 274 H+ + 274 Phosphate + 8 L-Glutamine + 19 L-Glutamate + 274 ADP + 4 L-Methionine + 10 L-Serine + 18 L-Alanine + 8 L-Aspartate + 10 Glycine + 4 L-Asparagine + 18 L-Arginine + 2 L-Tryptophan + 6 L-Phenylalanine + 12 L-Lysine + 15 L-Tyrosine + 15 L-Threonine + 10 L-Cysteine + 16 L-Leucine + L-Histidine + 6 L-Valine + 14 L-Proline + 16 L-Isoleucine  (cytoplasm)

8136. r_PAS_chr3_0620_SP_degradation
   27 H2O + 27 ATP + PAS_chr3_0620_sp → 27 H+ + 27 Phosphate + 3 L-Glutamine + 27 ADP + L-Methionine + Glycine + L-Arginine + L-Tryptophan + L-Phenylalanine + L-Lysine + 2 L-Threonine + 4 L-Leucine + 3 L-Valine + 3 L-Isoleucine  (cytoplasm)

8137. r_PAS_chr3_0623_subunit_degradation
   444 H2O + 444 ATP + PAS_chr3_0623_subunit → 444 H+ + 444 Phosphate + 18 L-Glutamine + 21 L-Glutamate + 444 ADP + 8 L-Methionine + 34 L-Serine + 31 L-Alanine + 17 L-Aspartate + 18 Glycine + 11 L-Asparagine + 14 L-Arginine + 2 L-Tryptophan + 18 L-Phenylalanine + 22 L-Lysine + 6 L-Tyrosine + 19 L-Threonine + 3 L-Cysteine + 30 L-Leucine + 8 L-Histidine + 23 L-Valine + 13 L-Proline + 27 L-Isoleucine  (cytoplasm)

8138. r_PAS_chr3_0631_subunit_degradation
   449 H2O + 449 ATP + PAS_chr3_0631_subunit → 449 H+ + 449 Phosphate + 15 L-Glutamine + 17 L-Glutamate + 449 ADP + 8 L-Methionine + 30 L-Serine + 12 L-Alanine + 16 L-Aspartate + 24 Glycine + 18 L-Asparagine + 19 L-Arginine + 4 L-Tryptophan + 20 L-Phenylalanine + 22 L-Lysine + 17 L-Tyrosine + 24 L-Threonine + 6 L-Cysteine + 36 L-Leucine + 9 L-Histidine + 19 L-Valine + 16 L-Proline + 15 L-Isoleucine  (cytoplasm)

8139. r_PAS_chr3_0647_subunit_degradation
   634 H2O + 634 ATP + PAS_chr3_0647_subunit → 634 H+ + 634 Phosphate + 23 L-Glutamine + 33 L-Glutamate + 634 ADP + 11 L-Methionine + 41 L-Serine + 46 L-Alanine + 18 L-Aspartate + 38 Glycine + 28 L-Asparagine + 19 L-Arginine + 2 L-Tryptophan + 21 L-Phenylalanine + 29 L-Lysine + 6 L-Tyrosine + 31 L-Threonine + 3 L-Cysteine + 46 L-Leucine + 10 L-Histidine + 35 L-Valine + 22 L-Proline + 27 L-Isoleucine  (cytoplasm)

8140. r_PAS_chr3_0649_SP_degradation
   27 H2O + 27 ATP + PAS_chr3_0649_sp → 27 H+ + 27 Phosphate + 2 L-Glutamate + 27 ADP + L-Methionine + 2 L-Serine + L-Alanine + L-Aspartate + Glycine + 2 L-Asparagine + 2 L-Arginine + 2 L-Phenylalanine + 2 L-Lysine + 2 L-Leucine + L-Histidine + L-Valine + L-Proline  (cytoplasm)

8141. r_PAS_chr3_0651_subunit_degradation
   536 H2O + 536 ATP + PAS_chr3_0651_subunit → 536 H+ + 536 Phosphate + 17 L-Glutamine + 29 L-Glutamate + 536 ADP + 5 L-Methionine + 40 L-Serine + 25 L-Alanine + 24 L-Aspartate + 19 Glycine + 16 L-Asparagine + 23 L-Arginine + 2 L-Tryptophan + 13 L-Phenylalanine + 37 L-Lysine + 14 L-Tyrosine + 18 L-Threonine + 2 L-Cysteine + 53 L-Leucine + 9 L-Histidine + 23 L-Valine + 20 L-Proline + 25 L-Isoleucine  (cytoplasm)

8142. r_PAS_chr3_0659_subunit_degradation
   1030 H2O + 1030 ATP + PAS_chr3_0659_subunit → 1030 H+ + 1030 Phosphate + 27 L-Glutamine + 52 L-Glutamate + 1030 ADP + 22 L-Methionine + 49 L-Serine + 67 L-Alanine + 38 L-Aspartate + 74 Glycine + 47 L-Asparagine + 30 L-Arginine + 9 L-Tryptophan + 32 L-Phenylalanine + 50 L-Lysine + 17 L-Tyrosine + 55 L-Threonine + 10 L-Cysteine + 69 L-Leucine + 13 L-Histidine + 41 L-Valine + 42 L-Proline + 50 L-Isoleucine  (cytoplasm)

8143. r_PAS_chr3_0674_SP_degradation
   27 H2O + 27 ATP + PAS_chr3_0674_sp → 27 H+ + 27 Phosphate + L-Glutamate + 27 ADP + L-Methionine + L-Serine + 2 Glycine + L-Asparagine + L-Arginine + 3 L-Phenylalanine + 3 L-Lysine + L-Cysteine + 4 L-Leucine + L-Histidine + L-Valine + L-Isoleucine  (cytoplasm)

8144. r_PAS_chr3_0703_subunit_degradation
   1315 H2O + 1315 ATP + PAS_chr3_0703_subunit → 1315 H+ + 1315 Phosphate + 35 L-Glutamine + 70 L-Glutamate + 1315 ADP + 25 L-Methionine + 74 L-Serine + 61 L-Alanine + 57 L-Aspartate + 47 Glycine + 52 L-Asparagine + 42 L-Arginine + 22 L-Tryptophan + 44 L-Phenylalanine + 86 L-Lysine + 35 L-Tyrosine + 62 L-Threonine + 14 L-Cysteine + 100 L-Leucine + 20 L-Histidine + 49 L-Valine + 49 L-Proline + 69 L-Isoleucine  (cytoplasm)

8145. r_PAS_chr3_0707_subunit_degradation
   404 H2O + 404 ATP + PAS_chr3_0707_subunit → 404 H+ + 404 Phosphate + 11 L-Glutamine + 32 L-Glutamate + 404 ADP + 3 L-Methionine + 30 L-Serine + 11 L-Alanine + 26 L-Aspartate + 18 Glycine + 17 L-Asparagine + 11 L-Arginine + 5 L-Tryptophan + 14 L-Phenylalanine + 20 L-Lysine + 11 L-Tyrosine + 18 L-Threonine + 3 L-Cysteine + 20 L-Leucine + 8 L-Histidine + 22 L-Valine + 16 L-Proline + 16 L-Isoleucine  (cytoplasm)

8146. r_PAS_chr3_0733_SP_degradation
   27 H2O + 27 ATP + PAS_chr3_0733_sp → 27 H+ + 27 Phosphate + L-Glutamine + 2 L-Glutamate + 27 ADP + L-Methionine + 2 L-Serine + 2 L-Alanine + 3 L-Aspartate + L-Asparagine + 3 L-Lysine + L-Threonine + L-Leucine + 2 L-Proline + 2 L-Isoleucine  (cytoplasm)

8147. r_PAS_chr3_0735_SP_degradation
   27 H2O + 27 ATP + PAS_chr3_0735_sp → 27 H+ + 27 Phosphate + 2 L-Glutamine + 27 ADP + L-Methionine + 2 L-Serine + 2 L-Alanine + L-Arginine + L-Phenylalanine + L-Tyrosine + 2 L-Threonine + 4 L-Leucine + 2 L-Valine + 2 L-Proline + L-Isoleucine  (cytoplasm)

8148. r_PAS_chr3_0741_SP_degradation
   20 H2O + 20 ATP + PAS_chr3_0741_sp → 20 H+ + 20 Phosphate + 20 ADP + L-Methionine + 2 L-Serine + 2 Glycine + 3 L-Phenylalanine + L-Lysine + 3 L-Leucine + L-Valine + 3 L-Isoleucine  (cytoplasm)

8149. r_PAS_chr3_0756_SP_degradation
   27 H2O + 27 ATP + PAS_chr3_0756_sp → 27 H+ + 27 Phosphate + L-Glutamine + 27 ADP + L-Methionine + L-Serine + 4 L-Alanine + 2 L-Aspartate + 2 Glycine + L-Arginine + L-Lysine + 2 L-Threonine + L-Leucine + L-Histidine + 4 L-Valine  (cytoplasm)

8150. r_PAS_chr3_0763_SP_degradation
   27 H2O + 27 ATP + PAS_chr3_0763_sp → 27 H+ + 27 Phosphate + 2 L-Glutamine + 3 L-Glutamate + 27 ADP + L-Methionine + 4 L-Alanine + 3 L-Aspartate + Glycine + L-Asparagine + L-Lysine + 3 L-Proline + 2 L-Isoleucine  (cytoplasm)

8151. r_PAS_chr3_0765_subunit_degradation
   819 H2O + 819 ATP + PAS_chr3_0765_subunit → 819 H+ + 819 Phosphate + 21 L-Glutamine + 33 L-Glutamate + 819 ADP + 8 L-Methionine + 54 L-Serine + 23 L-Alanine + 40 L-Aspartate + 25 Glycine + 34 L-Asparagine + 27 L-Arginine + 6 L-Tryptophan + 32 L-Phenylalanine + 46 L-Lysine + 21 L-Tyrosine + 37 L-Threonine + 13 L-Cysteine + 69 L-Leucine + 17 L-Histidine + 32 L-Valine + 37 L-Proline + 56 L-Isoleucine  (cytoplasm)

8152. r_PAS_chr3_0769_SP_degradation
   27 H2O + 27 ATP + PAS_chr3_0769_sp → 27 H+ + 27 Phosphate + L-Glutamate + 27 ADP + 2 L-Methionine + L-Serine + 2 L-Alanine + 2 L-Aspartate + Glycine + 2 L-Asparagine + L-Tyrosine + L-Threonine + 3 L-Leucine + L-Valine + 3 L-Proline + L-Isoleucine  (cytoplasm)

8153. r_PAS_chr3_0799_subunit_degradation
   1485 H2O + 1485 ATP + PAS_chr3_0799_subunit → 1485 H+ + 1485 Phosphate + 36 L-Glutamine + 96 L-Glutamate + 1485 ADP + 17 L-Methionine + 78 L-Serine + 106 L-Alanine + 57 L-Aspartate + 77 Glycine + 50 L-Asparagine + 50 L-Arginine + 10 L-Tryptophan + 46 L-Phenylalanine + 69 L-Lysine + 37 L-Tyrosine + 58 L-Threonine + 7 L-Cysteine + 106 L-Leucine + 20 L-Histidine + 95 L-Valine + 52 L-Proline + 77 L-Isoleucine  (cytoplasm)

8154. r_PAS_chr3_0808_subunit_degradation
   626 H2O + 626 ATP + PAS_chr3_0808_subunit → 626 H+ + 626 Phosphate + 14 L-Glutamine + 37 L-Glutamate + 626 ADP + 16 L-Methionine + 24 L-Serine + 37 L-Alanine + 32 L-Aspartate + 36 Glycine + 12 L-Asparagine + 34 L-Arginine + 6 L-Tryptophan + 24 L-Phenylalanine + 24 L-Lysine + 20 L-Tyrosine + 21 L-Threonine + 4 L-Cysteine + 46 L-Leucine + 17 L-Histidine + 32 L-Valine + 24 L-Proline + 23 L-Isoleucine  (cytoplasm)

8155. r_PAS_chr3_0819_subunit_degradation
   187 H2O + 187 ATP + PAS_chr3_0819_subunit → 187 H+ + 187 Phosphate + 11 L-Glutamine + 6 L-Glutamate + 187 ADP + 2 L-Methionine + 15 L-Serine + 13 L-Alanine + 2 L-Aspartate + 10 Glycine + 6 L-Asparagine + 5 L-Arginine + L-Tryptophan + 5 L-Phenylalanine + 13 L-Lysine + 7 L-Tyrosine + 9 L-Threonine + 11 L-Leucine + 2 L-Histidine + 13 L-Valine + 5 L-Proline + 9 L-Isoleucine  (cytoplasm)

8156. r_PAS_chr3_0821_SP_degradation
   27 H2O + 27 ATP + PAS_chr3_0821_sp → 27 H+ + 27 Phosphate + 27 ADP + L-Methionine + 4 L-Serine + Glycine + L-Tryptophan + 2 L-Phenylalanine + 2 L-Tyrosine + 3 L-Threonine + 4 L-Leucine + 2 L-Valine + L-Proline  (cytoplasm)

8157. r_PAS_chr3_0822_SP_degradation
   27 H2O + 27 ATP + PAS_chr3_0822_sp → 27 H+ + 27 Phosphate + 2 L-Glutamine + 27 ADP + L-Methionine + L-Serine + L-Alanine + L-Aspartate + L-Asparagine + L-Arginine + L-Tryptophan + 3 L-Lysine + 6 L-Leucine + L-Histidine + L-Proline + L-Isoleucine  (cytoplasm)

8158. r_PAS_chr3_0824_subunit_degradation
   187 H2O + 187 ATP + PAS_chr3_0824_subunit → 187 H+ + 187 Phosphate + 5 L-Glutamine + 18 L-Glutamate + 187 ADP + 2 L-Methionine + 9 L-Serine + 13 L-Alanine + 7 L-Aspartate + 4 Glycine + 5 L-Asparagine + 12 L-Arginine + 8 L-Phenylalanine + 8 L-Lysine + 8 L-Tyrosine + 6 L-Threonine + 2 L-Cysteine + 12 L-Leucine + 3 L-Histidine + 12 L-Valine + 5 L-Proline + 6 L-Isoleucine  (cytoplasm)

8159. r_PAS_chr3_0831_subunit_degradation
   416 H2O + 416 ATP + PAS_chr3_0831_subunit → 416 H+ + 416 Phosphate + 16 L-Glutamine + 15 L-Glutamate + 416 ADP + 6 L-Methionine + 21 L-Serine + 30 L-Alanine + 9 L-Aspartate + 38 Glycine + 14 L-Asparagine + 9 L-Arginine + 10 L-Phenylalanine + 20 L-Lysine + 5 L-Tyrosine + 19 L-Threonine + 4 L-Cysteine + 21 L-Leucine + 6 L-Histidine + 28 L-Valine + 18 L-Proline + 32 L-Isoleucine  (cytoplasm)

8160. r_PAS_chr3_0845_subunit_degradation
   520 H2O + 520 ATP + PAS_chr3_0845_subunit → 520 H+ + 520 Phosphate + 12 L-Glutamine + 25 L-Glutamate + 520 ADP + 9 L-Methionine + 28 L-Serine + 20 L-Alanine + 26 L-Aspartate + 23 Glycine + 17 L-Asparagine + 27 L-Arginine + 10 L-Tryptophan + 25 L-Phenylalanine + 30 L-Lysine + 12 L-Tyrosine + 10 L-Threonine + 6 L-Cysteine + 32 L-Leucine + 8 L-Histidine + 29 L-Valine + 31 L-Proline + 21 L-Isoleucine  (cytoplasm)

8161. r_PAS_chr3_0859_SP_degradation
   27 H2O + 27 ATP + PAS_chr3_0859_sp → 27 H+ + 27 Phosphate + 2 L-Glutamine + L-Glutamate + 27 ADP + L-Methionine + 2 L-Serine + 2 L-Alanine + 2 L-Aspartate + 2 L-Asparagine + 2 L-Arginine + L-Phenylalanine + L-Lysine + 3 L-Leucine + 2 L-Valine  (cytoplasm)

8162. r_PAS_chr3_0868_subunit_degradation
   458 H2O + 458 ATP + PAS_chr3_0868_subunit → 458 H+ + 458 Phosphate + 11 L-Glutamine + 21 L-Glutamate + 458 ADP + 8 L-Methionine + 28 L-Serine + 23 L-Alanine + 17 L-Aspartate + 36 Glycine + 20 L-Asparagine + 11 L-Arginine + 2 L-Tryptophan + 11 L-Phenylalanine + 24 L-Lysine + 14 L-Tyrosine + 22 L-Threonine + 2 L-Cysteine + 41 L-Leucine + 6 L-Histidine + 23 L-Valine + 11 L-Proline + 23 L-Isoleucine  (cytoplasm)

8163. r_PAS_chr3_0882_SP_degradation
   33 H2O + 33 ATP + PAS_chr3_0882_sp → 33 H+ + 33 Phosphate + L-Glutamate + 33 ADP + L-Methionine + 3 L-Serine + L-Asparagine + 2 L-Arginine + 2 L-Tryptophan + 2 L-Phenylalanine + 2 L-Tyrosine + 4 L-Leucine + L-Histidine + L-Valine + 2 L-Proline + 4 L-Isoleucine  (cytoplasm)

8164. r_PAS_chr3_0891_SP_degradation
   27 H2O + 27 ATP + PAS_chr3_0891_sp → 27 H+ + 27 Phosphate + L-Glutamine + 2 L-Glutamate + 27 ADP + L-Methionine + 4 L-Serine + L-Aspartate + Glycine + 2 L-Arginine + 2 L-Tyrosine + L-Cysteine + 2 L-Leucine + L-Valine + L-Proline + 2 L-Isoleucine  (cytoplasm)

8165. r_PAS_chr3_0906_subunit_degradation
   315 H2O + 315 ATP + PAS_chr3_0906_subunit → 315 H+ + 315 Phosphate + 6 L-Glutamine + 17 L-Glutamate + 315 ADP + 4 L-Methionine + 18 L-Serine + 18 L-Alanine + 14 L-Aspartate + 15 Glycine + 7 L-Asparagine + 14 L-Arginine + 3 L-Tryptophan + 15 L-Phenylalanine + 17 L-Lysine + 6 L-Tyrosine + 17 L-Threonine + L-Cysteine + 16 L-Leucine + 4 L-Histidine + 16 L-Valine + 14 L-Proline + 22 L-Isoleucine  (cytoplasm)

8166. r_PAS_chr3_0907_SP_degradation
   27 H2O + 27 ATP + PAS_chr3_0907_sp → 27 H+ + 27 Phosphate + L-Glutamine + 27 ADP + L-Methionine + 2 L-Alanine + 2 L-Arginine + 4 L-Phenylalanine + L-Tyrosine + 2 L-Leucine + 3 L-Valine + 3 L-Proline + 2 L-Isoleucine  (cytoplasm)

8167. r_PAS_chr3_0911_SP_degradation
   27 H2O + 27 ATP + PAS_chr3_0911_sp → 27 H+ + 27 Phosphate + 27 ADP + L-Methionine + 2 L-Serine + 3 Glycine + L-Asparagine + L-Tryptophan + L-Phenylalanine + L-Lysine + L-Tyrosine + 2 L-Threonine + 3 L-Histidine + 3 L-Proline + 2 L-Isoleucine  (cytoplasm)

8168. r_PAS_chr3_0916_SP_degradation
   27 H2O + 27 ATP + PAS_chr3_0916_sp → 27 H+ + 27 Phosphate + 27 ADP + L-Methionine + 4 L-Serine + 4 L-Alanine + L-Aspartate + Glycine + L-Asparagine + L-Phenylalanine + 2 L-Lysine + L-Threonine + 2 L-Leucine + L-Valine + L-Proline + L-Isoleucine  (cytoplasm)

8169. r_PAS_chr3_0922_SP_degradation
   27 H2O + 27 ATP + PAS_chr3_0922_sp → 27 H+ + 27 Phosphate + L-Glutamine + 27 ADP + 2 L-Methionine + L-Serine + 2 L-Alanine + 2 L-Asparagine + L-Arginine + L-Tryptophan + L-Phenylalanine + L-Lysine + 2 L-Tyrosine + 3 L-Threonine + L-Leucine + 2 L-Histidine + L-Isoleucine  (cytoplasm)

8170. r_PAS_chr3_0929_SP_degradation
   23 H2O + 23 ATP + PAS_chr3_0929_sp → 23 H+ + 23 Phosphate + 23 ADP + L-Methionine + L-Serine + L-Alanine + L-Asparagine + L-Phenylalanine + L-Tyrosine + L-Threonine + L-Cysteine + 5 L-Leucine + L-Histidine + 2 L-Valine + 2 L-Isoleucine  (cytoplasm)

8171. r_PAS_chr3_0937_subunit_degradation
   655 H2O + 655 ATP + PAS_chr3_0937_subunit → 655 H+ + 655 Phosphate + 19 L-Glutamine + 32 L-Glutamate + 655 ADP + 9 L-Methionine + 45 L-Serine + 35 L-Alanine + 33 L-Aspartate + 27 Glycine + 34 L-Asparagine + 22 L-Arginine + 2 L-Tryptophan + 28 L-Phenylalanine + 33 L-Lysine + 19 L-Tyrosine + 20 L-Threonine + 4 L-Cysteine + 49 L-Leucine + 7 L-Histidine + 35 L-Valine + 23 L-Proline + 29 L-Isoleucine  (cytoplasm)

8172. r_PAS_chr3_0942_subunit_degradation
   144 H2O + 144 ATP + PAS_chr3_0942_subunit → 144 H+ + 144 Phosphate + 8 L-Glutamine + 4 L-Glutamate + 144 ADP + 7 L-Methionine + 4 L-Serine + 7 L-Alanine + 9 L-Aspartate + 8 Glycine + 6 L-Asparagine + 5 L-Arginine + 2 L-Tryptophan + 6 L-Phenylalanine + 6 L-Lysine + 3 L-Tyrosine + 6 L-Threonine + 9 L-Cysteine + 6 L-Leucine + L-Histidine + 5 L-Valine + 6 L-Proline + 4 L-Isoleucine  (cytoplasm)

8173. r_PAS_chr3_0944_SP_degradation
   27 H2O + 27 ATP + PAS_chr3_0944_sp → 27 H+ + 27 Phosphate + 27 ADP + L-Methionine + 2 L-Serine + L-Alanine + L-Arginine + L-Tyrosine + 3 L-Threonine + L-Cysteine + 6 L-Leucine + 2 L-Valine + 3 L-Isoleucine  (cytoplasm)

8174. r_PAS_chr3_0957_SP_degradation
   27 H2O + 27 ATP + PAS_chr3_0957_sp → 27 H+ + 27 Phosphate + 2 L-Glutamine + 3 L-Glutamate + 27 ADP + L-Methionine + 3 L-Serine + 2 L-Lysine + L-Threonine + 5 L-Leucine + 2 L-Valine + 2 L-Isoleucine  (cytoplasm)

8175. r_PAS_chr3_0975_subunit_degradation
   361 H2O + 361 ATP + PAS_chr3_0975_subunit → 361 H+ + 361 Phosphate + 10 L-Glutamine + 12 L-Glutamate + 361 ADP + 4 L-Methionine + 13 L-Serine + 30 L-Alanine + 15 L-Aspartate + 26 Glycine + 15 L-Asparagine + 12 L-Arginine + L-Tryptophan + 16 L-Phenylalanine + 19 L-Lysine + 4 L-Tyrosine + 13 L-Threonine + 7 L-Cysteine + 22 L-Leucine + 4 L-Histidine + 29 L-Valine + 10 L-Proline + 17 L-Isoleucine  (cytoplasm)

8176. r_PAS_chr3_0999_SP_degradation
   27 H2O + 27 ATP + PAS_chr3_0999_sp → 27 H+ + 27 Phosphate + 2 L-Glutamine + 27 ADP + L-Methionine + L-Serine + L-Alanine + 2 L-Aspartate + 3 L-Phenylalanine + 2 L-Tyrosine + L-Threonine + 3 L-Leucine + 2 L-Histidine + L-Proline + 2 L-Isoleucine  (cytoplasm)

8177. r_PAS_chr3_1012_subunit_degradation
   399 H2O + 399 ATP + PAS_chr3_1012_subunit → 399 H+ + 399 Phosphate + 16 L-Glutamine + 24 L-Glutamate + 399 ADP + 7 L-Methionine + 21 L-Serine + 21 L-Alanine + 13 L-Aspartate + 23 Glycine + 11 L-Asparagine + 14 L-Arginine + 10 L-Phenylalanine + 24 L-Lysine + 18 L-Tyrosine + 15 L-Threonine + 5 L-Cysteine + 27 L-Leucine + 3 L-Histidine + 17 L-Valine + 10 L-Proline + 29 L-Isoleucine  (cytoplasm)

8178. r_PAS_chr3_1021_subunit_degradation
   767 H2O + 767 ATP + PAS_chr3_1021_subunit → 767 H+ + 767 Phosphate + 15 L-Glutamine + 32 L-Glutamate + 767 ADP + 14 L-Methionine + 48 L-Serine + 34 L-Alanine + 37 L-Aspartate + 50 Glycine + 25 L-Asparagine + 22 L-Arginine + 5 L-Tryptophan + 19 L-Phenylalanine + 42 L-Lysine + 18 L-Tyrosine + 45 L-Threonine + 6 L-Cysteine + 51 L-Leucine + 15 L-Histidine + 47 L-Valine + 32 L-Proline + 34 L-Isoleucine  (cytoplasm)

8179. r_PAS_chr3_1033_SP_degradation
   22 H2O + 22 ATP + PAS_chr3_1033_sp → 22 H+ + 22 Phosphate + 22 ADP + L-Methionine + L-Serine + 3 L-Alanine + 3 Glycine + L-Threonine + L-Cysteine + 2 L-Leucine + 4 L-Valine + L-Isoleucine  (cytoplasm)

8180. r_PAS_chr3_1040_SP_degradation
   27 H2O + 27 ATP + PAS_chr3_1040_sp → 27 H+ + 27 Phosphate + 27 ADP + L-Methionine + 2 L-Serine + 4 L-Alanine + L-Aspartate + 2 Glycine + 2 L-Phenylalanine + L-Tyrosine + 2 L-Cysteine + L-Leucine + L-Valine + 2 L-Proline + 2 L-Isoleucine  (cytoplasm)

8181. r_PAS_chr3_1088_subunit_degradation
   865 H2O + 865 ATP + PAS_chr3_1088_subunit → 865 H+ + 865 Phosphate + 24 L-Glutamine + 59 L-Glutamate + 865 ADP + 15 L-Methionine + 49 L-Serine + 28 L-Alanine + 37 L-Aspartate + 38 Glycine + 31 L-Asparagine + 40 L-Arginine + 4 L-Tryptophan + 23 L-Phenylalanine + 60 L-Lysine + 25 L-Tyrosine + 44 L-Threonine + 3 L-Cysteine + 74 L-Leucine + 13 L-Histidine + 44 L-Valine + 19 L-Proline + 37 L-Isoleucine  (cytoplasm)

8182. r_PAS_chr3_1099_SP_degradation
   27 H2O + 27 ATP + PAS_chr3_1099_sp → 27 H+ + 27 Phosphate + 2 L-Glutamate + 27 ADP + L-Methionine + L-Serine + L-Alanine + L-Aspartate + 2 Glycine + L-Phenylalanine + 2 L-Lysine + L-Tyrosine + L-Threonine + 3 L-Leucine + L-Valine + 2 L-Proline + 2 L-Isoleucine  (cytoplasm)

8183. r_PAS_chr3_1110_subunit_degradation
   642 H2O + 642 ATP + PAS_chr3_1110_subunit → 642 H+ + 642 Phosphate + 24 L-Glutamine + 27 L-Glutamate + 642 ADP + 11 L-Methionine + 29 L-Serine + 17 L-Alanine + 25 L-Aspartate + 39 Glycine + 30 L-Asparagine + 30 L-Arginine + 2 L-Tryptophan + 25 L-Phenylalanine + 40 L-Lysine + 13 L-Tyrosine + 24 L-Threonine + 7 L-Cysteine + 60 L-Leucine + 13 L-Histidine + 27 L-Valine + 12 L-Proline + 40 L-Isoleucine  (cytoplasm)

8184. r_PAS_chr3_1111_subunit_degradation
   347 H2O + 347 ATP + PAS_chr3_1111_subunit → 347 H+ + 347 Phosphate + 15 L-Glutamine + 13 L-Glutamate + 347 ADP + 10 L-Methionine + 19 L-Serine + 15 L-Alanine + 14 L-Aspartate + 12 Glycine + 11 L-Asparagine + 17 L-Arginine + 4 L-Tryptophan + 6 L-Phenylalanine + 19 L-Lysine + 10 L-Tyrosine + 15 L-Threonine + 15 L-Cysteine + 28 L-Leucine + 5 L-Histidine + 12 L-Valine + 14 L-Proline + 14 L-Isoleucine  (cytoplasm)

8185. r_PAS_chr3_1119_subunit_degradation
   169 H2O + 169 ATP + PAS_chr3_1119_subunit → 169 H+ + 169 Phosphate + 4 L-Glutamine + 10 L-Glutamate + 169 ADP + 3 L-Methionine + 16 L-Serine + 8 L-Alanine + 9 L-Aspartate + 2 Glycine + 6 L-Asparagine + 6 L-Arginine + L-Tryptophan + 5 L-Phenylalanine + 7 L-Lysine + 6 L-Tyrosine + 9 L-Threonine + 13 L-Leucine + L-Histidine + 6 L-Valine + 7 L-Proline + 12 L-Isoleucine  (cytoplasm)

8186. r_PAS_chr3_1132_subunit_degradation
   564 H2O + 564 ATP + PAS_chr3_1132_subunit → 564 H+ + 564 Phosphate + 15 L-Glutamine + 31 L-Glutamate + 564 ADP + 10 L-Methionine + 30 L-Serine + 28 L-Alanine + 18 L-Aspartate + 24 Glycine + 17 L-Asparagine + 20 L-Arginine + 5 L-Tryptophan + 26 L-Phenylalanine + 28 L-Lysine + 20 L-Tyrosine + 22 L-Threonine + 9 L-Cysteine + 37 L-Leucine + 7 L-Histidine + 28 L-Valine + 28 L-Proline + 32 L-Isoleucine  (cytoplasm)

8187. r_PAS_chr3_1133_subunit_degradation
   858 H2O + 858 ATP + PAS_chr3_1133_subunit → 858 H+ + 858 Phosphate + 28 L-Glutamine + 58 L-Glutamate + 858 ADP + 11 L-Methionine + 69 L-Serine + 32 L-Alanine + 26 L-Aspartate + 25 Glycine + 39 L-Asparagine + 27 L-Arginine + 7 L-Tryptophan + 30 L-Phenylalanine + 58 L-Lysine + 26 L-Tyrosine + 37 L-Threonine + 15 L-Cysteine + 55 L-Leucine + 12 L-Histidine + 38 L-Valine + 30 L-Proline + 38 L-Isoleucine  (cytoplasm)

8188. r_PAS_chr3_1142_SP_degradation
   19 H2O + 19 ATP + PAS_chr3_1142_sp → 19 H+ + 19 Phosphate + L-Glutamine + 19 ADP + 2 L-Methionine + L-Serine + 2 L-Alanine + L-Tryptophan + 2 L-Phenylalanine + L-Threonine + L-Cysteine + 4 L-Isoleucine  (cytoplasm)

8189. r_PAS_chr3_1162_SP_degradation
   27 H2O + 27 ATP + PAS_chr3_1162_sp → 27 H+ + 27 Phosphate + 27 ADP + L-Methionine + 2 L-Serine + 4 L-Alanine + Glycine + L-Asparagine + 3 L-Arginine + 2 L-Phenylalanine + L-Threonine + L-Leucine + 2 L-Valine + 3 L-Isoleucine  (cytoplasm)

8190. r_PAS_chr3_1188_subunit_degradation
   499 H2O + 499 ATP + PAS_chr3_1188_subunit → 499 H+ + 499 Phosphate + 15 L-Glutamine + 21 L-Glutamate + 499 ADP + 5 L-Methionine + 31 L-Serine + 25 L-Alanine + 19 L-Aspartate + 27 Glycine + 22 L-Asparagine + 25 L-Arginine + 25 L-Phenylalanine + 24 L-Lysine + 19 L-Tyrosine + 19 L-Threonine + 26 L-Leucine + 8 L-Histidine + 31 L-Valine + 16 L-Proline + 27 L-Isoleucine  (cytoplasm)

8191. r_PAS_chr3_1199_subunit_degradation
   236 H2O + 236 ATP + PAS_chr3_1199_subunit → 236 H+ + 236 Phosphate + 8 L-Glutamine + 9 L-Glutamate + 236 ADP + 4 L-Methionine + 15 L-Serine + 8 L-Alanine + 8 L-Aspartate + 14 Glycine + 8 L-Asparagine + 10 L-Arginine + L-Tryptophan + 5 L-Phenylalanine + 16 L-Lysine + 8 L-Tyrosine + 11 L-Threonine + 16 L-Leucine + 2 L-Histidine + 16 L-Valine + 16 L-Proline + 8 L-Isoleucine  (cytoplasm)

8192. r_PAS_chr3_1201_SP_degradation
   27 H2O + 27 ATP + PAS_chr3_1201_sp → 27 H+ + 27 Phosphate + L-Glutamine + 3 L-Glutamate + 27 ADP + L-Methionine + 4 L-Alanine + L-Aspartate + 3 Glycine + L-Arginine + L-Phenylalanine + L-Lysine + L-Tyrosine + 2 L-Threonine + L-Leucine + L-Histidine  (cytoplasm)

8193. r_PAS_chr3_1236_SP_degradation
   27 H2O + 27 ATP + PAS_chr3_1236_sp → 27 H+ + 27 Phosphate + 27 ADP + L-Methionine + 2 L-Alanine + 2 Glycine + L-Asparagine + 2 L-Phenylalanine + 2 L-Tyrosine + 4 L-Threonine + 5 L-Leucine + L-Valine + L-Isoleucine  (cytoplasm)

8194. r_PAS_chr4_0011_subunit_degradation
   712 H2O + 712 ATP + PAS_chr4_0011_subunit → 712 H+ + 712 Phosphate + 21 L-Glutamine + 29 L-Glutamate + 712 ADP + 15 L-Methionine + 40 L-Serine + 49 L-Alanine + 11 L-Aspartate + 44 Glycine + 22 L-Asparagine + 17 L-Arginine + 8 L-Tryptophan + 43 L-Phenylalanine + 28 L-Lysine + 24 L-Tyrosine + 32 L-Threonine + 12 L-Cysteine + 53 L-Leucine + 3 L-Histidine + 35 L-Valine + 17 L-Proline + 46 L-Isoleucine  (cytoplasm)

8195. r_PAS_chr4_0018_subunit_degradation
   143 H2O + 143 ATP + PAS_chr4_0018_subunit → 143 H+ + 143 Phosphate + 2 L-Glutamine + 7 L-Glutamate + 143 ADP + 4 L-Methionine + 5 L-Serine + 9 L-Alanine + 4 L-Aspartate + 13 Glycine + 4 L-Asparagine + 4 L-Arginine + L-Tryptophan + 3 L-Phenylalanine + 16 L-Lysine + 6 L-Tyrosine + 8 L-Threonine + 2 L-Cysteine + 8 L-Leucine + 3 L-Histidine + 4 L-Valine + 6 L-Proline + 2 L-Isoleucine  (cytoplasm)

8196. r_PAS_chr4_0021_SP_degradation
   42 H2O + 42 ATP + PAS_chr4_0021_sp → 42 H+ + 42 Phosphate + 42 ADP + L-Methionine + 5 L-Serine + 2 L-Alanine + 4 Glycine + L-Asparagine + L-Arginine + 6 L-Phenylalanine + L-Lysine + L-Tyrosine + L-Threonine + 5 L-Leucine + L-Histidine + 2 L-Valine + L-Proline + L-Isoleucine  (cytoplasm)

8197. r_PAS_chr4_0055_SP_degradation
   27 H2O + 27 ATP + PAS_chr4_0055_sp → 27 H+ + 27 Phosphate + 27 ADP + L-Methionine + 5 L-Serine + 2 L-Alanine + 3 Glycine + L-Asparagine + L-Lysine + 4 L-Leucine + L-Valine + L-Proline + 2 L-Isoleucine  (cytoplasm)

8198. r_PAS_chr4_0063_SP_degradation
   27 H2O + 27 ATP + PAS_chr4_0063_sp → 27 H+ + 27 Phosphate + L-Glutamine + 2 L-Glutamate + 27 ADP + L-Methionine + L-Serine + L-Alanine + L-Aspartate + 2 Glycine + 2 L-Asparagine + 4 L-Lysine + 3 L-Threonine + L-Valine + L-Proline + L-Isoleucine  (cytoplasm)

8199. r_PAS_chr4_0101_subunit_degradation
   864 H2O + 864 ATP + PAS_chr4_0101_subunit → 864 H+ + 864 Phosphate + 35 L-Glutamine + 41 L-Glutamate + 864 ADP + 11 L-Methionine + 55 L-Serine + 36 L-Alanine + 42 L-Aspartate + 31 Glycine + 21 L-Asparagine + 44 L-Arginine + 7 L-Tryptophan + 32 L-Phenylalanine + 39 L-Lysine + 25 L-Tyrosine + 35 L-Threonine + 8 L-Cysteine + 70 L-Leucine + 17 L-Histidine + 42 L-Valine + 41 L-Proline + 34 L-Isoleucine  (cytoplasm)

8200. r_PAS_chr4_0111_SP_degradation
   27 H2O + 27 ATP + PAS_chr4_0111_sp → 27 H+ + 27 Phosphate + 27 ADP + L-Methionine + 4 L-Serine + L-Alanine + 3 L-Aspartate + Glycine + L-Phenylalanine + L-Lysine + L-Threonine + L-Leucine + 3 L-Histidine + 2 L-Proline + 2 L-Isoleucine  (cytoplasm)

8201. r_PAS_chr4_0120_subunit_degradation
   375 H2O + 375 ATP + PAS_chr4_0120_subunit → 375 H+ + 375 Phosphate + 10 L-Glutamine + 21 L-Glutamate + 375 ADP + 6 L-Methionine + 17 L-Serine + 21 L-Alanine + 16 L-Aspartate + 14 Glycine + 7 L-Asparagine + 21 L-Arginine + 4 L-Tryptophan + 18 L-Phenylalanine + 18 L-Lysine + 13 L-Tyrosine + 19 L-Threonine + 2 L-Cysteine + 20 L-Leucine + 6 L-Histidine + 24 L-Valine + 23 L-Proline + 10 L-Isoleucine  (cytoplasm)

8202. r_PAS_chr4_0122_subunit_degradation
   630 H2O + 630 ATP + PAS_chr4_0122_subunit → 630 H+ + 630 Phosphate + 21 L-Glutamine + 23 L-Glutamate + 630 ADP + 13 L-Methionine + 34 L-Serine + 33 L-Alanine + 33 L-Aspartate + 41 Glycine + 21 L-Asparagine + 23 L-Arginine + 2 L-Tryptophan + 27 L-Phenylalanine + 36 L-Lysine + 21 L-Tyrosine + 21 L-Threonine + 4 L-Cysteine + 48 L-Leucine + 8 L-Histidine + 31 L-Valine + 16 L-Proline + 30 L-Isoleucine  (cytoplasm)

8203. r_PAS_chr4_0138_subunit_degradation
   546 H2O + 546 ATP + PAS_chr4_0138_subunit → 546 H+ + 546 Phosphate + 17 L-Glutamine + 17 L-Glutamate + 546 ADP + 5 L-Methionine + 36 L-Serine + 28 L-Alanine + 27 L-Aspartate + 29 Glycine + 21 L-Asparagine + 19 L-Arginine + 2 L-Tryptophan + 19 L-Phenylalanine + 22 L-Lysine + 17 L-Tyrosine + 24 L-Threonine + 7 L-Cysteine + 42 L-Leucine + 13 L-Histidine + 31 L-Valine + 22 L-Proline + 23 L-Isoleucine  (cytoplasm)

8204. r_PAS_chr4_0142_subunit_degradation
   202 H2O + 202 ATP + PAS_chr4_0142_subunit → 202 H+ + 202 Phosphate + 6 L-Glutamine + 5 L-Glutamate + 202 ADP + 3 L-Methionine + 13 L-Serine + 11 L-Alanine + 13 L-Aspartate + 8 Glycine + 9 L-Asparagine + 7 L-Arginine + 2 L-Tryptophan + 11 L-Phenylalanine + 12 L-Lysine + 10 L-Tyrosine + 4 L-Threonine + 15 L-Leucine + 3 L-Histidine + 5 L-Valine + 12 L-Proline + 8 L-Isoleucine  (cytoplasm)

8205. r_PAS_chr4_0149_SP_degradation
   27 H2O + 27 ATP + PAS_chr4_0149_sp → 27 H+ + 27 Phosphate + 27 ADP + L-Methionine + L-Serine + 3 L-Alanine + L-Aspartate + 2 L-Asparagine + L-Phenylalanine + L-Tyrosine + L-Threonine + L-Leucine + 6 L-Valine + 3 L-Isoleucine  (cytoplasm)